Gut microbiome atlas model msp_0328: Drug metabolism - other enzymes
Organism: [Brachyspira] sp. CAG:484 (metagenomic species pangenome msp_0328)
10 reactions.
The model file names no subsystems; reactions are grouped by the subsystem or pathway that their identifiers have in BiGG, VMH, KEGG or MetaCyc, so a group may be only a fragment of its pathway.

1. 5'-deoxy-5-fluorocytidine aminohydrolase (rxn11749), EC 3.5.4.5
   NH3 + Doxifluridine => H2O + H+ + 5'-Deoxy-5-fluorocytidine  (cytosol)

2. alpha-fluoro-beta-ureidopropionic acid amidohydrolase (rxn11756), EC 3.5.1.6
   H2O + 2 H+ + 2-Fluoro-3-ureidopropionic acid => CO2 + NH3 + alpha-Fluoro-beta-alanine  (cytosol)

3. 5-fluorouridine:phosphate alpha-D-ribosyltransferase (rxn11757), EC 2.4.2.3
   Ribose 1-phosphate + 5-FU <=> Phosphate + H+ + 5-Fluorouridine  (cytosol)

4. ATP:5-fluorouridine 5'-phosphotransferase (rxn11760), EC 2.7.1.48
   ATP + 5-Fluorouridine <=> ADP + 5-Fluorouridine monophosphate  (cytosol)

5. ATP:5-fluorodeoxyuridine 5'-phosphotransferase (rxn11761), EC 2.7.1.21
   ATP + Floxuridine => ADP + 5-Fluorodeoxyuridine monophosphate  (cytosol)

6. 6-thioinosine 5'-monophosphate:diphosphate (rxn11765), EC 2.4.2.8
   PRPP + Mercaptopurine <=> PPi + 6-Thioinosine 5'-monophosphate  (cytosol)

7. 6-thioinosine 5'-monophosphate:NAD+ oxidoreductase (rxn11768), EC 1.1.1.205
   H2O + NAD + 6-Thioinosine 5'-monophosphate <=> NADH + H+ + 6-Thioxanthine 5'-monophosphate  (cytosol)

8. 6-methylthiopurine 5'-monophosphate ribonucleotide:diphosphate (rxn11766), EC 2.4.2.8
   PRPP + 6-Methylmercaptopurine => PPi + 6-Methylthioinosine-5'-monophosphate  (cytosol)

9. 6-thioguanosine monophosphate:diphosphate (rxn11773), EC 2.4.2.8
   PRPP + Thioguanine <=> PPi + 6-Thioguanosine monophosphate  (cytosol)

10. 6-thioxanthine 5'-monophosphate:L-glutamine amido-ligase (rxn11772), EC 6.3.5.2
   PPi + AMP + L-Glutamate + H+ + 6-Thioguanosine monophosphate => H2O + ATP + L-Glutamine + 6-Thioxanthine 5'-monophosphate  (cytosol)